A KEGG organism pathway
Organism: Klebsiella pneumoniae subsp. pneumoniae KPNIH27 (Prokaryotes > Bacteria > Enterobacteria > Klebsiella)
The steps and any description are KEGG's general ones. This genome's genes are matched to them by orthology.
Only part of this genome's gene assignments is listed here.

Reaction sequence 1 (genes listed for only part of it):
1) L-Glutamate => N-Acetyl-L-glutamate. Acetyl-CoA + L-Glutamate <=> CoA + N-Acetyl-L-glutamate (R00259, EC 2.3.1.1). Catalysed by amino-acid N-acetyltransferase: KPNIH27_20785.
2) N-Acetyl-L-glutamate => N-Acetyl-L-glutamate 5-phosphate. Reaction R02649.
3) N-Acetyl-L-glutamate 5-phosphate => N-Acetyl-L-glutamate 5-semialdehyde. Reaction R03443.
4) N-Acetyl-L-glutamate 5-semialdehyde => N-Acetylornithine. N-Acetylornithine + 2-Oxoglutarate <=> N-Acetyl-L-glutamate 5-semialdehyde + L-Glutamate (R02283, EC 2.6.1.11). Catalysed by acetylornithine/N-succinyldiaminopimelate aminotransferase: argD (KPNIH27_23325).
5) N-Acetylornithine => L-Ornithine. N-Acetylornithine + H2O <=> Acetate + L-Ornithine (R00669, EC 3.5.1.16). Catalysed by acetylornithine deacetylase: KPNIH27_00525.

Reaction sequence 2 (genes listed for only part of it):
1) L-Glutamate => N-Acetyl-L-glutamate. Reaction R00259 (KPNIH27_20785), as in step 1 of reaction sequence 1.
2) N-Acetyl-L-glutamate => N-Acetyl-L-glutamate 5-phosphate. Reaction R02649.
3) N-Acetyl-L-glutamate 5-phosphate => N-Acetyl-L-glutamate 5-semialdehyde. Reaction R03443.
4) N-Acetyl-L-glutamate 5-semialdehyde => N-Acetylornithine. Reaction R02283 (argD), as in step 4 of reaction sequence 1.
5) N-Acetylornithine + Carbamoyl phosphate => N-Acetyl-L-citrulline. Reaction R07245.
6) N-Acetyl-L-citrulline => L-Citrulline. N-Acetyl-L-citrulline + H2O <=> Acetate + L-Citrulline (R09107, EC 3.5.1.16). Catalysed by acetylornithine deacetylase: KPNIH27_00525.
7) L-Citrulline + L-Aspartate => N-(L-Arginino)succinate. ATP + L-Citrulline + L-Aspartate <=> AMP + Diphosphate + N-(L-Arginino)succinate (R01954, EC 6.3.4.5). Catalysed by argininosuccinate synthase: KPNIH27_22540.
8) N-(L-Arginino)succinate => L-Arginine + Fumarate. N-(L-Arginino)succinate <=> Fumarate + L-Arginine (R01086, EC 4.3.2.1). Catalysed by argininosuccinate lyase: KPNIH27_00540.

Reaction sequence 3 (genes listed for only part of it):
1) Ammonia => L-Glutamine. ATP + L-Glutamate + Ammonia <=> ADP + Orthophosphate + L-Glutamine (R00253, EC 6.3.1.2). Catalysed by glutamine synthetase: glnA (KPNIH27_00175).
2) L-Glutamine => Carbamoyl phosphate. 2 ATP + L-Glutamine + HCO3- + H2O <=> 2 ADP + Orthophosphate + L-Glutamate + Carbamoyl phosphate (R00575, EC 6.3.5.5). Catalysed by carbamoyl-phosphate synthase large subunit: carB (KPNIH27_03665); carbamoyl-phosphate synthase small subunit: KPNIH27_03660.
3) Carbamoyl phosphate => L-Citrulline. Reaction R01398.
4) L-Citrulline => N-(L-Arginino)succinate. Reaction R01954 (KPNIH27_22540), as in step 7 of reaction sequence 2.
5) N-(L-Arginino)succinate => L-Arginine. Reaction R01086 (KPNIH27_00540), as in step 8 of reaction sequence 2.
6) L-Arginine => CO2 + Ammonia. Reaction R13308.

Further reactions:
  L-Glutamate <=> Ammonia. L-Glutamate + NAD+ + H2O <=> 2-Oxoglutarate + Ammonia + NADH + H+ (R00243, EC 1.4.1.3). Catalysed by glutamate dehydrogenase (NAD(P)+): KPNIH27_11665.
  L-Glutamate <=> Ammonia. L-Glutamate + NADP+ + H2O <=> 2-Oxoglutarate + Ammonia + NADPH + H+ (R00248, EC 1.4.1.3). Catalysed by glutamate dehydrogenase (NAD(P)+): KPNIH27_11665.
  L-Glutamine => Ammonia. L-Glutamine + H2O <=> L-Glutamate + Ammonia (R00256, EC 6.3.5.5). Catalysed by carbamoyl-phosphate synthase large subunit: carB; carbamoyl-phosphate synthase small subunit: KPNIH27_03660.
  Urea => Ammonia + HCO3-. Urea + 2 H2O <=> HCO3- + 2 Ammonia (R13420, EC 3.5.1.5). Catalysed by urease subunit alpha: ureC (KPNIH27_21945); urease subunit beta: ureB (KPNIH27_21940); urease subunit gamma: ureA (KPNIH27_21935).
  2-Oxoglutarate => L-Glutamate. L-Aspartate + 2-Oxoglutarate <=> Oxaloacetate + L-Glutamate (R00355, EC 2.6.1.1). Catalysed by aspartate aminotransferase: KPNIH27_08670.

This pathway is Arginine biosynthesis - Klebsiella pneumoniae subsp. pneumoniae KPNIH27.
KEGG pathway kpz00220
Class: Metabolism > Amino acid metabolism

Modules complete in this genome:
  Ornithine biosynthesis, glutamate => ornithine (M00028)
